Phenylalanine metabolism in an organism or community that the file does not name
Subsystem of AAA028G02_SEED_model (celawson87/reverseEcology), a genome-scale metabolic model of an organism or community that the file does not name. It holds 4 reactions and 4 genes.
The model file names no subsystems; reactions are grouped by the subsystem or pathway that their identifiers have in BiGG, VMH, KEGG or MetaCyc, so a group may be only a fragment of its pathway.

- H+ + L-Phenylalanine -> Phenethylamine + CO2 in the cytosol_0. L-Phenylalanine carboxy-lyase (EC 4.1.1.53), encoded by AAA028G02_CDS_509.
- NAD + (3S)-3-Hydroxyadipyl-CoA <-> H+ + NADH + 3-Oxoadipyl-CoA in the cytosol_0. (S)-3-hydroxyacyl-CoA:NAD+ oxidoreductase (EC 1.1.1.35), encoded by unknown gene and AAA028G02_CDS_823.
- Pyruvate + Acetaldehyde <-> 4-Hydroxy-2-oxovalerate in the cytosol_0. 4-hydroxy-2-oxopentanoate pyruvate-lyase (EC 4.1.3.39), encoded by AAA028G02_CDS_25.
- L-Phenylalanine + 2-Oxoglutarate <-> Phenylpyruvate + L-Glutamate in the cytosol_0. L-Phenylalanine:2-oxoglutarate aminotransferase (EC 2.6.1.58), encoded by AAA028G02_CDS_1078 and unknown gene.